One subsystem of AGORA2 Cutibacterium acnes HL059PA2, a genome-scale metabolic model of Cutibacterium acnes HL059PA2, version 2.01: 17 reactions and 25 genes.

reaction | equation | compartment | EC | gene rule | PMID
aspartate kinase, irreversible | L-aspartate + ATP → 4-Phospho-L-aspartate + ADP | cytosol | - | 765092.3.174.peg | -
aspartate-semialdehyde dehydrogenase | L-Aspartate 4-semialdehyde + NADP+ + phosphate ⇌ 4-Phospho-L-aspartate + H+ + NADPH | cytosol | 1.2.1.11 | 765092.3.565_2.peg | -
choline dehydrogenase | Choline + NAD+ → betaine aldehyde + H+ + NADH | cytosol | 1.1.1.-, 1.1.1.1 | HMPREF9590_RS09515 or HMPREF9590_RS10830 or HMPREF9590_RS07080 or WP_002520084.1 or WP_002515577.1 or HMPREF9590_RS03070 | -
homoserine dehydrogenase (NADH) | L-homoserine + NAD+ ⇌ L-Aspartate 4-semialdehyde + H+ + NADH | cytosol | 1.1.1.3 | 765092.3.1924.peg | -
homoserine dehydrogenase (NADPH) | L-homoserine + NADP+ ⇌ L-Aspartate 4-semialdehyde + H+ + NADPH | cytosol | 1.1.1.3 | 765092.3.1924.peg | -
homoserine kinase | ATP + L-homoserine → ADP + H+ + O-phosphonato-L-homoserine(2-) | cytosol | 2.7.1.39 | 765092.3.1922_6.peg | -
Threonine Synthase | H2O + O-phosphonato-L-homoserine(2-) → phosphate + L-threonine | cytosol | 4.2.3.1 | 765092.3.1923.peg | -
L-threonine dehydrogenase | NAD+ + L-threonine → L-2-amino-3-oxobutanoic acid + H+ + NADH | cytosol | 1.1.1.103 | 765092.3.486.peg | -
glycine C-acetyltransferase | Acetyl-CoA + Glycine ⇌ L-2-amino-3-oxobutanoic acid + CoA | cytosol | 2.3.1.29 | 765092.3.485_4.peg | -
O-carbamoyl-L-serine ammonia-lyase (decarboxylating; pyruvate-forming) | H2O + H+ + O-Carbamoyl-L-serine ⇌ CO2 + 2 Ammonium + Pyruvate | cytosol | - | WP_009640196.1 | -
3-Phospho-D-glycerateNAD+ 2-oxidoreductase | 3-Phospho-D-glycerate + NAD+ ⇌ 3-phosphonatooxypyruvate(3-) + H+ + NADH | cytosol | 1.1.1.95 | 765092.3.1939.peg | -
Phosphoserine Transaminase | 3-phosphonatooxypyruvate(3-) + L-glutamate → 2-Oxoglutarate + O-Phospho-L-serine | cytosol | 2.6.1.52 | 765092.3.398_2.peg | -
Phosphoserine Phosphatase (L-Serine) | H2O + O-Phospho-L-serine → phosphate + L-serine | cytosol | 3.1.3.3 | 765092.3.78_4.peg | -
Glycine Hydroxymethyltransferase, Reversible | L-serine + 5,6,7,8-Tetrahydrofolate ⇌ Glycine + H2O + 5,10-Methylenetetrahydrofolate | cytosol | 2.1.2.1 | 765092.3.515.peg | -
glycine-cleavage complex | Glycine + H+ + Lipoylprotein → S-Aminomethyldihydrolipoylprotein + CO2 | cytosol | 1.4.4.2 | HMPREF9590_RS04605 | -
glycine cleavage complex | S-Aminomethyldihydrolipoylprotein + 5,6,7,8-Tetrahydrofolate → Dihydrolipolprotein + 5,10-Methylenetetrahydrofolate + Ammonium | cytosol | 2.1.2.10 | ((HMPREF9590_RS04600 or HMPREF9590_RS03020) and HMPREF9590_RS04595) or (HMPREF9590_RS00605 or WP_002515979.1) | -
glycine-cleavage complex | Dihydrolipolprotein + NAD+ → H+ + Lipoylprotein + NADH | cytosol | 1.8.1.4 | HMPREF9590_RS00720 or ((HMPREF9590_RS03020 or HMPREF9590_RS04600) and HMPREF9590_RS04605) or (unknown gene and (HMPREF9590_RS03020 or HMPREF9590_RS04600) and unknown gene) | -

Genes: 765092.3.565_2.peg, 765092.3.174.peg, HMPREF9590_RS09515, HMPREF9590_RS10830, HMPREF9590_RS07080, WP_002520084.1, WP_002515577.1, HMPREF9590_RS03070, HMPREF9590_RS04605, HMPREF9590_RS04600, HMPREF9590_RS03020, HMPREF9590_RS04595, HMPREF9590_RS00605, WP_002515979.1, HMPREF9590_RS00720, 765092.3.515.peg, 765092.3.485_4.peg, 765092.3.1924.peg, 765092.3.1922_6.peg, WP_009640196.1, 765092.3.1939.peg, 765092.3.398_2.peg, 765092.3.78_4.peg, 765092.3.486.peg, 765092.3.1923.peg

Subsystem: Glycine, serine, alanine, and threonine metabolism